Cardiolipin Biosynthesis CL(a-13:0/i-15:0/18:2(9Z,11Z)/i-20:0)[rac] (SMP0506982)

Organism: Mus musculus
Category: Metabolite Pathway / Metabolic

Description:
Cardiolipin (CL) is an important component of the inner mitochondrial membrane where it constitutes about 20% of the total lipid composition. It is essential for the optimal function of numerous enzymes that are involved in mitochondrial energy metabolism (Wikipedia). Cardiolipin biosynthesis occurs mainly in the mitochondria, but there also exists an alternative synthesis route for CDP-diacylglycerol that takes place in the endoplasmic reticulum. This second route may supplement this pathway. All membrane-localized enzymes are coloured dark green in the image. First, dihydroxyacetone phosphate (or glycerone phosphate) from glycolysis is used by the cytosolic enzyme glycerol-3-phosphate dehydrogenase [NAD(+)] to synthesize sn-glycerol 3-phosphate. Second, the mitochondrial outer membrane enzyme glycerol-3-phosphate acyltransferase esterifies an acyl-group to the sn-1 position of sn-glycerol 3-phosphate to form 1-acyl-sn-glycerol 3-phosphate (lysophosphatidic acid or LPA). Third, the enzyme 1-acyl-sn-glycerol-3-phosphate acyltransferase converts LPA into phosphatidic acid (PA or 1,2-diacyl-sn-glycerol 3-phosphate) by esterifying an acyl-group to the sn-2 position of the glycerol backbone. PA is then transferred to the inner mitochondrial membrane to continue cardiolipin synthesis. Fourth, magnesium-dependent phosphatidate cytidylyltransferase catalyzes the conversion of PA into CDP-diacylglycerol. Fifth, CDP-diacylglycerol--glycerol-3-phosphate 3-phosphatidyltransferase synthesizes phosphatidylglycerophosphate (PGP). Sixth, phosphatidylglycerophosphatase and protein-tyrosine phosphatase dephosphorylates PGP to form phosphatidylglycerol (PG). Last, cardiolipin synthase catalyzes the synthesis of cardiolipin by transferring a phosphatidyl group from a second CDP-diacylglycerol to PG. It requires a divalent metal cation cofactor.

Reactions among these elements:
1. Dihydroxyacetone phosphate + NADH => Glycerol 3-phosphate + NAD; catalyst: Glycerol-3-phosphate dehydrogenase [NAD(+)], cytoplasmic (Gpd1)
2. Anteisotridecanoyl-CoA + Glycerol 3-phosphate => Coenzyme A + LysoPA(a-13:0/0:0); catalyst: Glycerol-3-phosphate acyltransferase
3. LysoPA(a-13:0/0:0) + Isopentadecanoyl-CoA => PA(a-13:0/i-15:0) + Coenzyme A; catalyst: 1-Acyl-sn-glycerol-3-phosphate acyltransferase epsilon
4. Cytidine triphosphate + PA(a-13:0/i-15:0) => Pyrophosphate + CDP-DG(a-13:0/i-15:0); catalyst: Phosphatidate cytidylyltransferase 2
5. CDP-DG(a-13:0/i-15:0) + Glycerol 3-phosphate => PGP(a-13:0/i-15:0) + Cytidine monophosphate; catalyst: CDP-diacylglycerol--glycerol-3-phosphate 3-phosphatidyltransferase, mitochondrial

Proteins:
Glycerol-3-phosphate dehydrogenase [NAD(+)], cytoplasmic (Gpd1, P13707); Glycerol-3-phosphate dehydrogenase [NAD(+)], cytoplasmic (Gpd1, Q5DTS5); 1-Acyl-sn-glycerol-3-phosphate acyltransferase epsilon (Agpat5, Q9D1E8); 1-acyl-sn-glycerol-3-phosphate acyltransferase epsilon (Agpat5, Q8CGN6); Phosphatidate cytidylyltransferase 2 (Cds2, Q99L43); Phosphatidate cytidylyltransferase 2 (Cds2, Q6NSU1); CDP-diacylglycerol--glycerol-3-phosphate 3-phosphatidyltransferase, mitochondrial (Pgs1, Q8BHF7); CDP-diacylglycerol--glycerol-3-phosphate 3-phosphatidyltransferase, mitochondrial (Pgs1, Q8R4R7); Phosphatidylglycerophosphatase and protein-tyrosine phosphatase 1 (Ptpmt1, Q66GT5); Phosphatidylglycerophosphatase and protein-tyrosine phosphatase 1 (Ptpmt1, Q9D622); Glycerol-3-phosphate acyltransferase; Cardiolipin synthase

Genes in the diagram:
Gpam, Crls1

Metabolites:
Anteisotridecanoyl-CoA; CDP-DG(18:2(9Z,11Z)/i-20:0); CDP-DG(a-13:0/i-15:0); Coenzyme A; Cytidine monophosphate; Cytidine triphosphate; Dihydroxyacetone phosphate; Glycerol 3-phosphate; Hydrogen Ion; Isopentadecanoyl-CoA; LysoPA(a-13:0/0:0); NAD; NADH; PA(a-13:0/i-15:0); PG(16:0/16:0); PGP(a-13:0/i-15:0); Phosphate; Pyrophosphate; Water

References:
PMID 3027100, PMID 3755721, PMID 3015943, PMID 1721057, PMID 16682971, PMID 16141072